Steroid biosynthesis in Saccharomyces cerevisiae S288C
Subsystem of Model Exported from COBRA Toolbox (hongzhonglu/yeast_GEM_multi_omics_analysis), a genome-scale metabolic model of Saccharomyces cerevisiae S288C. It holds 20 reactions and 16 genes.

1. acyl-CoA:sterol acyltransferase (oleoyl-CoA:ergosterol), ER membrane
   oleoyl-CoA + ergosterol -> CoA + ergosteryl oleate  (cytoplasm)
   Genes: ARE1 or ARE2
   Note: rxnDirection curated (PR #227)

2. C-s24 sterol reductase
   ergosta-5,7,22,24(28)-tetraen-3beta-ol + H+ + NADPH -> ergosterol + NADP(+)  (cytoplasm)
   Genes: ERG4

3. lanosterol synthase
   (S)-2,3-epoxysqualene -> lanosterol  (cytoplasm)
   Genes: ERG7

4. cytochrome P450 lanosterol 14-alpha-demethylase (NADP)
   2 H+ + lanosterol + 3 NADPH + 3 oxygen -> 4,4-dimethyl-5alpha-cholesta-8,14,24-trien-3beta-ol + formate + 4 H2O + 3 NADP(+)  (cytoplasm)
   Genes: ERG11 and NCP1

5. C-14 sterol reductase
   4,4-dimethyl-5alpha-cholesta-8,14,24-trien-3beta-ol + H+ + NADPH -> 14-demethyllanosterol + NADP(+)  (cytoplasm)
   Genes: ERG24

6. C-4 sterol methyl oxidase (4,4-dimethylzymosterol)
   14-demethyllanosterol + 5 H+ + 3 oxygen + 6 Ferrocytochrome b5 -> 4beta-methylzymosterol-4alpha-carboxylic acid + 4 H2O + 6 Ferricytochrome b5  (cytoplasm)
   Genes: ERG25
   Note: model.S(601,217) curated (PR #222)

7. C-3 sterol dehydrogenase (4-methylzymosterol)
   4beta-methylzymosterol-4alpha-carboxylic acid + NAD -> 3-dehydro-4-methylzymosterol + CO2 + NADH  (cytoplasm)
   Genes: ERG26
   Note: model.S(601,211) curated (PR #222)

8. C-3 sterol keto reductase (4-methylzymosterol)
   3-dehydro-4-methylzymosterol + H+ + NADPH -> 4alpha-methylzymosterol + NADP(+)  (cytoplasm)
   Genes: ERG27

9. C-4 methyl sterol oxidase
   4alpha-methylzymosterol + H+ + NADPH + oxygen -> H2O + NADP(+) + zymosterol intermediate 1a  (cytoplasm)
   Genes: ERG25

10. C-3 sterol dehydrogenase
   NADP(+) + zymosterol intermediate 1c -> CO2 + NADPH + zymosterol intermediate 2  (cytoplasm)
   Genes: ERG26
   Note: model.S(601,210) curated (PR #222)

11. C-3 sterol keto reductase (zymosterol)
   H+ + NADPH + zymosterol intermediate 2 -> NADP(+) + zymosterol  (cytoplasm)
   Genes: ERG27

12. S-adenosyl-methionine delta-24-sterol-c-methyltransferase
   S-adenosyl-L-methionine + zymosterol -> fecosterol + H+ + S-adenosyl-L-homocysteine  (cytoplasm)
   Genes: ERG6

13. C-8 sterol isomerase
   fecosterol -> episterol  (cytoplasm)
   Genes: ERG2

14. cholestenol delta-isomerase, lumped reaction
   oxygen + S-adenosyl-L-methionine + zymosterol -> ergosta-5,7,22,24(28)-tetraen-3beta-ol + H+ + 2 H2O + S-adenosyl-L-homocysteine  (cytoplasm)

15. C-4 methyl sterol oxidase
   H+ + NADPH + oxygen + zymosterol intermediate 1a -> 2 H2O + NADP(+) + zymosterol intermediate 1b  (cytoplasm)
   Genes: ERG25

16. C-4 methyl sterol oxidase
   NADPH + oxygen + zymosterol intermediate 1b -> H2O + NADP(+) + zymosterol intermediate 1c  (cytoplasm)
   Genes: ERG25
   Note: model.S(601,216) curated (PR #222)

17. squalene epoxidase (NADP)
   H+ + NADPH + oxygen + squalene -> (S)-2,3-epoxysqualene + H2O + NADP(+)  (cytoplasm)
   Genes: ERG1

18. squalene synthase
   2 farnesyl diphosphate + H+ + NADPH -> 2 diphosphate + NADP(+) + squalene  (cytoplasm)
   Genes: ERG9

19. ergosteryl ester hydrolase (16:1), lipid particle
   ergosteryl palmitoleate + H2O -> ergosterol + H+ + palmitoleate  (cytoplasm)
   Genes: TGL1 or YEH1

20. ergosteryl ester hydrolase (18:1), lipid particle
   H2O + ergosteryl oleate -> ergosterol + H+ + oleate  (cytoplasm)
   Genes: TGL1 or YEH1

Genes: ARE1, ARE2, ERG24, ERG26, ERG27, ERG25, ERG2, ERG4, ERG11, NCP1, ERG7, ERG6, ERG1, ERG9, TGL1, YEH1